Pseudomonas_stutzeri_A1501__SEED_model (zhaoxin1010/zhaoxin): Cysteine and methionine metabolism
Organism: Stutzerimonas stutzeri A1501
16 reactions and 20 genes.
The model file names no subsystems; reactions are grouped by the subsystem or pathway that their identifiers have in BiGG, VMH, KEGG or MetaCyc, so a group may be only a fragment of its pathway.

- Putrescine + S-Adenosylmethioninamine => H+ + 5-Methylthioadenosine + Spermidine in the cytosol_0. S-Adenosylmethioninamine:putrescine 3-aminopropyltransferase (EC 2.5.1.16), encoded by fig|1111.5.peg.2802 or fig|1111.5.peg.2752.
- H+ + 5-Methylthioadenosine + Phosphate <=> Adenine + methylthioribose-1-phosphate in the cytosol_0. 5'-Methylthioadenosine:orthophosphate (EC 2.4.2.28), encoded by fig|1111.5.peg.521.
- methylthioribose-1-phosphate <=> methylthioribulose-1-phosphate in the cytosol_0. 5-Methylthio-5-deoxy-D-ribose-1-phosphate ketol-isomerase (EC 5.3.1.23), encoded by fig|1111.5.peg.2716.
- 1,2-dihydroxy-3-keto-5-methylthiopentene + O2 => H+ + 4-methylthio 2-oxobutyrate + Formate in the cytosol_0. 1,2-dihydroxy-5-(methylthio)pent-1-en-3-one:oxygen oxidoreductase (EC 1.13.11.54), encoded by fig|1111.5.peg.2756.
- L-Glutamate + 4-methylthio 2-oxobutyrate <=> L-Methionine + 2-Oxoglutarate in the cytosol_0. 2-keto-4-methylthiobutyrate transamination (EC 2.6.1.5), encoded by fig|1111.5.peg.3116.
- Homocysteine + 5-Methyltetrahydropteroyltri-L-glutamate <=> Tetrahydropteroyltri-L-glutamate + L-Methionine in the cytosol_0. 5-Methyltetrahydropteroyltri-L-glutamate:L-homocysteine (EC 2.1.1.14), encoded by fig|1111.5.peg.3033.
- 5-Methyltetrahydrofolate + Homocysteine <=> L-Methionine + Tetrahydrofolate in the cytosol_0. 5-Methyltetrahydrofolate:L-homocysteine S-methyltransferase (EC 2.1.1.14), encoded by fig|1111.5.peg.779.
- L-Methionine + ATP + H2O => Phosphate + S-Adenosyl-L-methionine + PPi in the cytosol_0. ATP:L-methione S-adenosyltransferase (EC 2.5.1.6), encoded by fig|1111.5.peg.1608.
- trdox + L-Methionine + H2O <=> L-Methionine S-oxide + trdrd in the cytosol_0. L-methionine:oxidized-thioredoxin S-oxidoreductase (EC 1.8.4.13), encoded by fig|1111.5.peg.1576.
- O-Acetyl-L-homoserine + H2S2O3 + trdrd => trdox + Homocysteine + Sulfite + Acetate in the cytosol_0. O-Acetyl-L-homoserine acetate-lyase (adding methanethiol) (EC 2.5.1.49), encoded by fig|1111.5.peg.545 or fig|1111.5.peg.3861.
- H2O + S-Adenosyl-homocysteine <=> Adenosine + Homocysteine in the cytosol_0. S-Adenosyl-L-homocysteine hydrolase (EC 3.3.1.1), encoded by fig|1111.5.peg.1613.
- L-Serine + Acetyl-CoA => CoA + O-Acetyl-L-serine in the cytosol_0. serine O-acetyltransferase (EC 2.3.1.30), encoded by fig|1111.5.peg.1165 or fig|1111.5.peg.3136 or fig|1111.5.peg.287.
- H2S + O-Acetyl-L-serine => H+ + L-Cysteine + Acetate in the cytosol_0. O3-Acetyl-L-serine acetate-lyase (adding hydrogen sulfide) (EC 2.5.1.47), encoded by fig|1111.5.peg.2925 or fig|1111.5.peg.2786.
- L-Homoserine + Acetyl-CoA => O-Acetyl-L-homoserine + CoA in the cytosol_0. Acetyl-CoA:L-homoserine O-acetyltransferase (EC 2.3.1.31), encoded by fig|1111.5.peg.1634 or fig|1111.5.peg.655.
- O-Acetyl-L-homoserine + H2S => H+ + Homocysteine + Acetate in the cytosol_0. O-Acetyl-L-homoserine acetate-lyase (adding methanethiol) (EC 4.2.99.10), encoded by fig|1111.5.peg.545 or fig|1111.5.peg.3861.
- H2S + O-Succinyl-L-homoserine => H+ + Succinate + Homocysteine in the cytosol_0. O-Succinyl-L-homoserine succinate-lyase (adding cysteine) (EC 2.5.1.48), encoded by fig|1111.5.peg.545 or fig|1111.5.peg.3861.